One subsystem of GCA_010120595.1 (dienerlab/2026_strain_course), a genome-scale metabolic model of an organism or community that the file does not name: 4 reactions and 3 genes.

1. 10-Formyltetrahydrofolate:L-glutamate ligase (ADP-forming), EC 6.3.2.12
   ATP + L-Glutamate + 10-Formyltetrahydrofolate → Phosphate + H+ + ADP + 10-Formyl-THF-L-glutamate  (cytosol)
   Genes: CP038020_1_2101 or CP038020_1_864
   MetaNetX MNXR107108

2. 2-amino-4-hydroxy-6-hydroxymethyl-7,8-dihydropteridine:4-aminobenzoate 2-amino-4-hydroxydihydropteridine-6-methenyltransferase, EC 2.5.1.15
   ABEE + 6-hydroxymethyl dihydropterin → H2O + Dihydropteroate  (cytosol)
   Genes: CP038020_1_2098
   MetaNetX MNXR107926

3. 7,8-dihydropteroate:L-glutamate ligase (ADP-forming), EC 6.3.2.12
   ATP + L-Glutamate + Dihydropteroate → Phosphate + H+ + ADP + Dihydrofolate  (cytosol)
   Genes: CP038020_1_2101 or CP038020_1_864
   MetaNetX MNXR97403

4. 2-amino-4-hydroxy-6-hydroxymethyl-7,8-dihydropteridine-diphosphate:4-aminobenzoate 2-amino-4-hydroxydihydropteridine-6-methenyltransferase, EC 2.5.1.15
   ABEE + 2-Amino-4-hydroxy-6-hydroxymethyl-7-8-dihydropteridinediphosphate → PPi + H+ + Dihydropteroate  (cytosol)
   Genes: CP038020_1_2098
   MetaNetX MNXR97439

Subsystem: tetrahydrofolate biosynthesis II